Nucleotide interconversion in Cutibacterium acnes HL036PA1
Subsystem of AGORA2 Cutibacterium acnes HL036PA1, a genome-scale metabolic model of Cutibacterium acnes HL036PA1, version 2.01. It holds 72 reactions and 47 genes.

- 2,3-cyclic UMP(1-) + H2O -> 3-UMP(2-) + H+ in the cytosol. 2,3-Cyclic UMP 3-nucleotidohydrolase (EC 3.1.4.16), encoded by HMPREF9604_RS00180.
- 2,3-Cyclic CMP + H2O -> 3-cmp + H+ in the cytosol. 2,3-Cyclic CMP 3-nucleotidohydrolase (EC 3.1.4.16), encoded by HMPREF9604_RS00180.
- 2,3-Cyclic AMP + H2O -> 3-AMP(2-) + H+ in the cytosol. 2,3-Cyclic AMP 3-nucleotidohydrolase (EC 3.1.4.16), encoded by HMPREF9604_RS00180.
- 2,3-Cyclic GMP + H2O -> 3-GMP + H+ in the cytosol. 2,3-Cyclic GMP 3-nucleotidohydrolase (EC 3.1.4.16), encoded by HMPREF9604_RS00180.
- AMP + ATP <-> 2 ADP in the cytosol. Adenylate Kinase (EC 2.7.4.3), encoded by 765106.3.2341_17.peg.
- AMP + GTP <-> ADP + GDP in the cytosol. Adentylate Kinase (GTP) (EC 2.7.4.10, 2.7.4.4), encoded by 765106.3.2341_17.peg.
- ATP -> 3,5-cyclic AMP(1-) + Diphosphate in the cytosol. Adenylate Cyclase (EC 4.6.1.1), encoded by HMPREF9604_RS08365 or HMPREF9604_RS08365.
- ADPribose + H2O -> AMP + 2 H+ + alpha-D-Ribose 5-phosphate in the cytosol. ADPribose Diphosphatase (EC 3.6.1.13), encoded by WP_002516495.1 or HMPREF9604_RS00960.
- L-aspartate + GTP + IMP -> N6-(1,2-Dicarboxyethyl)-AMP + GDP + 2 H+ + phosphate in the cytosol. Adenylosuccinate Synthase (EC 6.3.4.4), encoded by 765106.3.1169.peg.
- H2O + adenosine 3,5-bismonophosphate(4-) -> AMP + phosphate in the cytosol. 3, 5-Bisphosphate Nucleotidase (EC 3.1.3.7, 3.1.3.97), no gene assigned.
- ATP + Cytidine -> ADP + CMP + H+ in the cytosol. ATPcytidine 5-Phosphotransferase (EC 2.7.1.213, 2.7.1.48), encoded by WP_002515978.1.
- Cytidine + GTP -> CMP + GDP + H+ in the cytosol. cytidine kinase (GTP) (EC 2.7.1.213, 2.7.1.48), encoded by WP_002515978.1.
- ATP + CMP <-> ADP + CDP in the cytosol. Cytidylate Kinase (CMP) (EC 2.7.4.14, 2.7.4.25), encoded by HMPREF9604_RS01810 or WP_002516760.1.
- AMP + CTP <-> ADP + CDP in the cytosol. adenylate kinase (CTP), encoded by 765106.3.2341_17.peg.
- ATP + CDP <-> ADP + CTP in the cytosol. Nucleoside-Diphosphate Kinase (ATP:CDP) (EC 2.7.4.6), encoded by HMPREF9604_RS03640 or WP_002515614.1.
- CTP + Reduced thioredoxin -> dCTP + H2O + Oxidized thioredoxin in the cytosol. ribonucleoside-triphosphate reductase (CTP) (EC 1.17.4.2), encoded by HMPREF9604_RS05105.
- AMP + dCTP <-> ADP + dCDP in the cytosol. adenylate kinase (dCTP), encoded by 765106.3.2341_17.peg.
- ATP + dCMP <-> ADP + dCDP in the cytosol. Cytidylate Kinase (dCMP) (EC 2.7.4.13, 2.7.4.14, 2.7.4.25), encoded by HMPREF9604_RS01810 or WP_002516760.1.
- ATP + dCDP <-> ADP + dCTP in the cytosol. Nucleoside-Diphosphate Kinase (ATP:dCDP) (EC 2.7.4.6), encoded by HMPREF9604_RS03640 or WP_002515614.1.
- CDP + Reduced thioredoxin -> dCDP + H2O + Oxidized thioredoxin in the cytosol. Ribonucleoside-Diphosphate Reductase (CDP) (EC 1.17.4.1), encoded by HMPREF9604_RS05180 or HMPREF9604_RS05185.
- ATP + dGMP <-> ADP + dGDP in the cytosol. Deoxyguanylate Kinase (dGMP:ATP) (EC 2.7.4.12, 2.7.4.13, 2.7.4.8), encoded by (WP_002516820.1 or HMPREF9604_RS01900) or (HMPREF9604_RS01900 or WP_002516820.1).
- AMP + dGTP <-> ADP + dGDP in the cytosol. adenylate kinase (dGTP), encoded by 765106.3.2341_17.peg.
- ATP + dGDP <-> ADP + dGTP in the cytosol. Nucleoside-Diphosphate Kinase (ATP:dGDP) (EC 2.7.4.6), encoded by HMPREF9604_RS03640 or WP_002515614.1.
- dGTP + H2O -> Deoxyguanosine + triphosphate(5-) in the cytosol. Nucleoside triphosphate tripolyhydrolase (EC 3.1.5.1), encoded by WP_002529941.1.
- AMP + triphosphate(5-) <-> ADP + Diphosphate in the cytosol. adenylate kinase (Inorganic triphosphate) (EC 2.7.4.3), encoded by HMPREF9604_RS00345 or WP_002515951.1.
- ATP + Deoxyuridine -> ADP + dUMP + H+ in the cytosol. Deoxyuridine Kinase (ATP:Deoxyuridine) (EC 2.7.1.145, 2.7.1.21), encoded by WP_002518996.1 or HMPREF9604_RS02615.
- dUMP + 5,10-Methylenetetrahydrofolate -> 7,8-Dihydrofolate + dTMP in the cytosol. Thymidylate Synthase (EC 2.1.1.45), encoded by 765106.3.1151_20.peg.
- ATP + dTMP -> ADP + dTDP in the cytosol. DTMP Kinase (EC 2.7.4.12, 2.7.4.13, 2.7.4.9), encoded by HMPREF9604_RS08635 or WP_002517149.1.
- AMP + dTTP <-> ADP + dTDP in the cytosol. adenylate kinase (dTTP), encoded by 765106.3.2341_17.peg.
- ATP + dTDP <-> ADP + dTTP in the cytosol. Nucleoside-Diphosphate Kinase (ATP:dTDP) (EC 2.7.4.6), encoded by HMPREF9604_RS03640 or WP_002515614.1.
- ATP + dUMP <-> ADP + dUDP in the cytosol. ATP:dUMP Phosphotransferase (EC 3.2.1.18), encoded by (WP_002516820.1 or HMPREF9604_RS01900) or WP_002517149.1.
- AMP + dUTP <-> ADP + dUDP in the cytosol. adenylate kinase (dUTP), encoded by 765106.3.2341_17.peg.
- ATP + dUDP <-> ADP + dUTP in the cytosol. Nucleoside-Diphosphate Kinase (ATP:dUDP) (EC 2.7.4.6), encoded by HMPREF9604_RS03640 or WP_002515614.1.
- Deoxyuridine + phosphate <-> 2-Deoxy-D-ribose 1-phosphate + uracil in the cytosol. Deoxyuridine Phosphorylase (EC 2.4.2.1, 2.4.2.2, 2.4.2.3, 2.4.2.4), encoded by HMPREF9604_RS00870 or WP_002519602.1.
- H2O + IMP + NAD+ -> H+ + NADH + Xanthosine 5-phosphate in the cytosol. IMP Dehydrogenase (EC 1.1.1.205), encoded by 765106.3.2270_19.peg.
- ATP + L-glutamine + H2O + Xanthosine 5-phosphate -> AMP + L-glutamate + GMP + 2 H+ + Diphosphate in the cytosol. GMP Synthase (EC 6.3.5.2), encoded by 765106.3.1502_17.peg or 765106.3.2274_18.peg or 765106.3.2275_17.peg.
- ATP + GMP <-> ADP + GDP in the cytosol. Guanylate Kinase (GMP:ATP) (EC 2.7.4.8), encoded by (WP_002516820.1 or HMPREF9604_RS01900) or (WP_002516820.1 or HMPREF9604_RS01900).
- dATP + GMP <-> dADP + GDP in the cytosol. guanylate kinase (GMPdATP) (EC 2.7.4.8), encoded by HMPREF9604_RS01900 or WP_002516820.1.
- AMP + dATP <-> ADP + dADP in the cytosol. adenylate kinase (dATP), encoded by 765106.3.2341_17.peg.
- ATP + dADP <-> ADP + dATP in the cytosol. Nucleoside-Diphosphate Kinase (ATP:dADP) (EC 2.7.4.6), encoded by HMPREF9604_RS03640 or WP_002515614.1.
- ATP + dAMP(2-) <-> ADP + dADP in the cytosol. ATP:AMP Phosphotransferase Ec:2.7.4.11, encoded by WP_002515951.1 or HMPREF9604_RS00345.
- GMP + H2O -> Guanosine + phosphate in the cytosol. 5-Nucleotidase (GMP) (EC 3.1.3.5), encoded by HMPREF9604_RS05295 or HMPREF9604_RS05300.
- Guanosine + H2O -> Guanine + D-ribose in the cytosol. Guanosine ribohydrolase (EC 3.2.2.1), encoded by HMPREF9604_RS05395 or WP_002519490.1.
- Guanosine + H2O + H+ <-> Ammonium + xanthosine in the cytosol. Guanosine Aminohydrolase (EC 3.5.4.15), encoded by WP_002520514.1 or HMPREF9604_RS02220.
- phosphate + xanthosine <-> alpha-D-Ribose 1-phosphate + Xanthine in the cytosol. Purine-Nucleoside Phosphorylase (Xanthosine) (EC 2.4.2.-, 2.4.2.1), encoded by HMPREF9604_RS00870 or WP_002519602.1.
- Adenosine + phosphate <-> Adenine + alpha-D-Ribose 1-phosphate in the cytosol. Purine-Nucleoside Phosphorylase (Adenosine) (EC 2.4.2.1), encoded by HMPREF9604_RS00870 or WP_002519602.1.
- H2O + xanthosine -> D-ribose + Xanthine in the cytosol. Xanthosine hydrolase (EC 3.2.2.8), encoded by HMPREF9604_RS05395 or WP_002519490.1.
- H2O + Xanthosine 5-phosphate -> phosphate + xanthosine in the cytosol. 5-Nucleotidase (XMP) (EC 3.1.3.5), encoded by HMPREF9604_RS05295 or HMPREF9604_RS05300.
- H2O + Inosine -> Hypoxanthine + D-ribose in the cytosol. Inosine hydrolase (EC 3.2.2.8), encoded by HMPREF9604_RS05395 or WP_002519490.1.
- ATP + GDP <-> ADP + GTP in the cytosol. Nucleoside-Diphosphate Kinase (ATP:GDP) (EC 2.7.4.6), encoded by HMPREF9604_RS03640 or WP_002515614.1.
- ATP + dIDP <-> ADP + dITP(4-) in the cytosol. Nucleoside-Diphosphate Kinase (ATP:DIDP) (EC 2.7.4.6), encoded by WP_002515614.1.
- ATP + UDP <-> ADP + UTP in the cytosol. Nucleoside-Diphosphate Kinase (ATP:UDP) (EC 2.7.4.6), encoded by 765106.3.1612_16.peg.
- ATP + Ammonium + UTP -> ADP + CTP + 2 H+ + phosphate in the cytosol. CTP Synthase (NH3) (EC 6.3.4.2), encoded by HMPREF9604_RS00955 or (WP_002516335.1 or HMPREF9604_RS06305).
- Cytidine + UTP -> CMP + H+ + UDP in the cytosol. UTPcytidine 5-phosphotransferase (EC 2.7.1.48), encoded by WP_002515978.1.
- Reduced thioredoxin + UTP -> dUTP + H2O + Oxidized thioredoxin in the cytosol. ribonucleoside-triphosphate reductase (UTP) (EC 1.17.4.2), encoded by HMPREF9604_RS05105.
- AMP + UTP <-> ADP + UDP in the cytosol. Uridine triphosphate:AMP phosphotransferase (EC 2.7.4.10), encoded by 765106.3.2341_17.peg.
- ATP + Nucleoside phosphate <-> ADP + Nucleoside diphosphate in the cytosol. ATP:nucleoside-phosphate phosphotransferase, encoded by WP_002516820.1 or HMPREF9604_RS01900.
- dAMP(2-) + H2O -> 2-deoxyadenosine + phosphate in the cytosol. 5-Nucleotidase (dAMP) (EC 3.1.3.5, 3.1.3.89), encoded by HMPREF9604_RS05295 or HMPREF9604_RS05300.
- 2-deoxyadenosine + H2O + H+ -> Deoxyinosine + Ammonium in the cytosol. Deoxyadenosine Deaminase (EC 3.5.4.4), encoded by WP_002519568.1 or HMPREF9604_RS04945.
- AMP + H2O -> Adenosine + phosphate in the cytosol. 5-Nucleotidase (AMP) (EC 3.1.3.5), encoded by HMPREF9604_RS05295 or HMPREF9604_RS05300.
- Adenosine + ATP -> ADP + AMP + H+ in the cytosol. Adenosine Kinase (EC 2.7.1.20, 2.7.1.74), encoded by WP_002519108.1 or WP_075260704.1 or HMPREF9604_RS03795.
- dGMP + H2O -> Deoxyguanosine + phosphate in the cytosol. 5-Nucleotidase (dGMP) (EC 3.1.3.5, 3.1.3.89), encoded by HMPREF9604_RS05300 or HMPREF9604_RS05295.
- ADP + Reduced thioredoxin -> dADP + H2O + Oxidized thioredoxin in the cytosol. Ribonucleoside-Diphosphate Reductase (ADP) (EC 1.17.4.1), encoded by HMPREF9604_RS05180 or HMPREF9604_RS05185.
- GDP + Reduced thioredoxin -> dGDP + H2O + Oxidized thioredoxin in the cytosol. Ribonucleoside-Diphosphate Reductase (GDP) (EC 1.17.4.1), encoded by HMPREF9604_RS05180 or HMPREF9604_RS05185.
- Reduced thioredoxin + UDP -> dUDP + H2O + Oxidized thioredoxin in the cytosol. Ribonucleoside-Diphosphate Reductase (UDP) (EC 1.17.4.1), encoded by HMPREF9604_RS05180 or HMPREF9604_RS05185.
- ATP + Reduced thioredoxin -> dATP + H2O + Oxidized thioredoxin in the cytosol. ribonucleoside-triphosphate reductase (ATP) (EC 1.17.4.2), encoded by HMPREF9604_RS05105.
- GTP + Reduced thioredoxin -> dGTP + H2O + Oxidized thioredoxin in the cytosol. ribonucleoside-triphosphate reductase (GTP) (EC 1.17.4.2), encoded by HMPREF9604_RS05105.
- ATP + H+ + sulfate -> 5-adenylyl sulfate(2-) + Diphosphate in the cytosol. Sulfate Adenylyltransferase (EC 2.7.7.4), encoded by 765106.3.262_4.peg or 765106.3.264_11.peg.
- ATP + Thymidine -> ADP + dTMP + H+ in the cytosol. Thymidine Kinase (ATP:Thymidine) (EC 2.7.1.145, 2.7.1.21), encoded by WP_002518996.1 or HMPREF9604_RS02615.
- ATP + UMP <-> ADP + UDP in the cytosol. UMP Kinase (EC 2.7.4.14, 2.7.4.22, 2.7.4.4), encoded by (HMPREF9604_RS00345 or WP_002515951.1) or (WP_002516820.1 or HMPREF9604_RS01900).
- Cytidine + ITP(3-) -> CMP + H+ + IDP(3-) in the cytosol. ITPcytidine 5-phosphotransferase (EC 2.7.4.14), encoded by WP_002516760.1 or HMPREF9604_RS01810.
- ATP + IDP(3-) <-> ADP + ITP(3-) in the cytosol. Nucleoside-Diphosphate Kinase (ATP:IDP) (EC 2.7.4.6), encoded by HMPREF9604_RS03640 or WP_002515614.1.

Genes: HMPREF9604_RS00180, 765106.3.2341_17.peg, HMPREF9604_RS00345, WP_002515951.1, HMPREF9604_RS08365, WP_002519108.1, WP_075260704.1, HMPREF9604_RS03795, WP_002516495.1, HMPREF9604_RS00960, 765106.3.1169.peg, HMPREF9604_RS00955, WP_002516335.1, HMPREF9604_RS06305, WP_002515978.1, WP_002516760.1, HMPREF9604_RS01810, WP_002519568.1, HMPREF9604_RS04945, WP_002516820.1, HMPREF9604_RS01900, HMPREF9604_RS08635, WP_002517149.1, WP_002518996.1, HMPREF9604_RS02615, HMPREF9604_RS00870, WP_002519602.1, 765106.3.1502_17.peg, 765106.3.2274_18.peg, 765106.3.2275_17.peg, HMPREF9604_RS05395, WP_002519490.1, 765106.3.2270_19.peg, HMPREF9604_RS03640, WP_002515614.1, 765106.3.1612_16.peg, HMPREF9604_RS05295, HMPREF9604_RS05300, WP_002529941.1, HMPREF9604_RS05180, HMPREF9604_RS05185, HMPREF9604_RS05105, 765106.3.262_4.peg, 765106.3.264_11.peg, 765106.3.1151_20.peg, WP_002520514.1, HMPREF9604_RS02220